One subsystem of KBase model GCF_000512895.1, a genome-scale metabolic model of Dehalobacter restrictus DSM 9455: 6 reactions and 5 genes.
The model file names no subsystems; reactions are grouped by the subsystem or pathway that their identifiers have in BiGG, VMH, KEGG or MetaCyc, so a group may be only a fragment of its pathway.

1. 2C-methyl-D-erythritol 2,4 cyclodiphosphate dehydratase
   NADH + H+ + 2-C-methyl-D-erythritol2-4-cyclodiphosphate → H2O + NAD + 1-Hydroxy-2-methyl-2-butenyl 4-diphosphate  (cytosol)
   Genes: DEHRE_RS05285

2. thiazole phosphate synthesis
   ATP + L-Tyrosine + L-Cysteine + 1-deoxy-D-xylulose5-phosphate → H2O + CO2 + PPi + AMP + L-Alanine + 2 H+ + 4-Methyl-5--2-phosphoethyl-thiazole + 4-Hydroxy-benzylalcohol  (cytosol)
   Genes: DEHRE_RS10475 and DEHRE_RS06060 and DEHRE_RS12310

3. Cobalt-precorrin-2 C(20)-methyltransferase, EC 2.1.1.151
   S-Adenosyl-L-methionine + 2 H+ + Cobalt-precorrin 2 ⇌ S-Adenosyl-homocysteine + Cobalt-precorrin 3  (cytosol)
   Genes: DEHRE_RS13815

4. 4-amino-2-methyl-5-phosphomethylpyrimidine synthetase
   H2O + NAD + AIR → NADH + 2 Formate + 4 H+ + 4-Amino-5-phosphomethyl-2-methylpyrimidine  (cytosol)

5. S-adenosylmethione:2-demethylmenaquinone methyltransferase
   S-Adenosyl-L-methionine + 2-Demethylmenaquinone 8 → S-Adenosyl-homocysteine + H+ + Menaquinone 8  (cytosol)

6. protoporphyrinogen oxidase (anaerobic), EC 1.3.3.4
   3 Fumarate + ProtoporphyrinogenIX → 3 Succinate + Protoporphyrin  (cytosol)

Genes: DEHRE_RS05285, DEHRE_RS10475, DEHRE_RS06060, DEHRE_RS12310, DEHRE_RS13815

Subsystem: Cofactor and Prosthetic Group Biosynthesis